Cardiolipin Biosynthesis CL(i-13:0/16:0/i-16:0/a-17:0) (SMP0686861)

Organism: Rattus norvegicus
Category: Metabolite Pathway / Metabolic
Propagated by homology from SMP0235551

Description
Cardiolipin (CL) is an important component of the inner mitochondrial membrane where it constitutes about 20% of the total lipid composition. It is essential for the optimal function of numerous enzymes that are involved in mitochondrial energy metabolism (Wikipedia). Cardiolipin biosynthesis occurs mainly in the mitochondria, but there also exists an alternative synthesis route for CDP-diacylglycerol that takes place in the endoplasmic reticulum. This second route may supplement this pathway. All membrane-localized enzymes are coloured dark green in the image. First, dihydroxyacetone phosphate (or glycerone phosphate) from glycolysis is used by the cytosolic enzyme glycerol-3-phosphate dehydrogenase [NAD(+)] to synthesize sn-glycerol 3-phosphate. Second, the mitochondrial outer membrane enzyme glycerol-3-phosphate acyltransferase esterifies an acyl-group to the sn-1 position of sn-glycerol 3-phosphate to form 1-acyl-sn-glycerol 3-phosphate (lysophosphatidic acid or LPA). Third, the enzyme 1-acyl-sn-glycerol-3-phosphate acyltransferase converts LPA into phosphatidic acid (PA or 1,2-diacyl-sn-glycerol 3-phosphate) by esterifying an acyl-group to the sn-2 position of the glycerol backbone. PA is then transferred to the inner mitochondrial membrane to continue cardiolipin synthesis. Fourth, magnesium-dependent phosphatidate cytidylyltransferase catalyzes the conversion of PA into CDP-diacylglycerol. Fifth, CDP-diacylglycerol--glycerol-3-phosphate 3-phosphatidyltransferase synthesizes phosphatidylglycerophosphate (PGP). Sixth, phosphatidylglycerophosphatase and protein-tyrosine phosphatase dephosphorylates PGP to form phosphatidylglycerol (PG). Last, cardiolipin synthase catalyzes the synthesis of cardiolipin by transferring a phosphatidyl group from a second CDP-diacylglycerol to PG. It requires a divalent metal cation cofactor.

References
PMID 15057822, PMID 22673903, PMID 15489334, PMID 15632090